Tyrosine, Tryptophan, and Phenylalanine Metabolism in an organism or community that the file does not name
Subsystem of lane121s003953_shovill (franciscozorrilla/soil_auxo), a genome-scale metabolic model of an organism or community that the file does not name. It holds 20 reactions and 26 genes.
The model file names no subsystems; reactions are grouped by the subsystem or pathway that their identifiers have in BiGG, VMH, KEGG or MetaCyc, so a group may be only a fragment of its pathway.

1. 3-deoxy-D-arabino-heptulosonate 7-phosphate synthetase (DDPA), EC 2.5.1.54
   D-Erythrose 4-phosphate + H2O + Phosphoenolpyruvate -> 2-Dehydro-3-deoxy-D-arabino-heptonate 7-phosphate + Phosphate  (cytosol)
   Genes: contig00001_543
   Rhea 14717, 14718; KEGG R01826; MetaNetX MNXR97218

2. 3-dehydroquinate synthase (DHQS), EC 4.2.3.4
   2-Dehydro-3-deoxy-D-arabino-heptonate 7-phosphate -> 3-Dehydroquinate + Phosphate  (cytosol)
   Genes: contig00017_54
   Rhea 21968, 21969; KEGG R03083; MetaNetX MNXR97447

3. 3-dehydroquinate dehydratase, irreversible (DHQTi), EC 4.2.1.10
   3-Dehydroquinate -> 3-Dehydroshikimate + H2O  (cytosol)
   Genes: contig00004_52
   Rhea 21096, 21097; KEGG R03084; MetaNetX MNXR97449

4. Shikimate dehydrogenase (SHK3Dr), EC 1.1.1.25, 1.1.1.282
   3-Dehydroshikimate + H+ + NADPH <-> NADP+ + Shikimate  (cytosol)
   Genes: contig00001_215
   Rhea 17737, 17738; KEGG R02413; MetaNetX MNXR104378

5. Shikimate kinase (SHKK), EC 2.7.1.71
   ATP + Shikimate -> ADP + H+ + Shikimate 5-phosphate  (cytosol)
   Genes: contig00001_47
   Rhea 13121, 13122; KEGG R02412; MetaNetX MNXR104379

6. 3-phosphoshikimate 1-carboxyvinyltransferase (PSCVT), EC 2.5.1.19
   Phosphoenolpyruvate + Shikimate 5-phosphate <-> 5-O-(1-Carboxyvinyl)-3-phosphoshikimate + Phosphate  (cytosol)
   Genes: contig00017_50
   Rhea 21256, 21257; KEGG R03460; MetaNetX MNXR103226

7. Chorismate synthase (CHORS), EC 4.2.3.5
   5-O-(1-Carboxyvinyl)-3-phosphoshikimate -> Chorismate + Phosphate  (cytosol)
   Genes: contig00017_55
   Rhea 21020, 21021; KEGG R01714; MetaNetX MNXR96709

8. Anthranilate synthase (ANS), EC 4.1.3.27
   Chorismate + L-Glutamine -> Anthranilate + L-Glutamate + H+ + Pyruvate  (cytosol)
   Genes: contig00001_284 or contig00001_285 or contig00027_49 or (contig00001_286 and contig00027_49) or (contig00001_65 and contig00001_66)
   Rhea 21732, 21733; KEGG R00986; MetaNetX MNXR95843

9. Anthranilate phosphoribosyltransferase (ANPRT), EC 2.4.2.18
   Anthranilate + 5-Phospho-alpha-D-ribose 1-diphosphate -> Diphosphate + N-(5-Phospho-D-ribosyl)anthranilate  (cytosol)
   Genes: contig00001_285
   Rhea 11768, 11769; KEGG R01073; MetaNetX MNXR95842

10. Phosphoribosylanthranilate isomerase (irreversible) (PRAIi), EC 5.3.1.24
   N-(5-Phospho-D-ribosyl)anthranilate -> 1-(2-Carboxyphenylamino)-1-deoxy-D-ribulose 5-phosphate  (cytosol)
   Genes: contig00001_283 or contig00001_284
   Rhea 21540, 21541; KEGG R03509; MetaNetX MNXR103156

11. Indole-3-glycerol-phosphate synthase (IGPS), EC 4.1.1.48
   1-(2-Carboxyphenylamino)-1-deoxy-D-ribulose 5-phosphate + H+ -> C'-(3-Indolyl)-glycerol 3-phosphate + CO2 + H2O  (cytosol)
   Genes: contig00001_284
   Rhea 23476, 23477; KEGG R03508; MetaNetX MNXR100814

12. Tryptophan synthase (indoleglycerol phosphate) (TRPS1), EC 4.2.1.20
   C'-(3-Indolyl)-glycerol 3-phosphate + L-Serine -> Glyceraldehyde 3-phosphate + H2O + L-Tryptophan  (cytosol)
   Genes: contig00001_281 or contig00001_282 or (contig00001_281 and contig00001_282)
   Rhea 10532, 10533; KEGG R02722; MetaNetX MNXR104343

13. Tryptophan synthase (indoleglycerol phosphate) (TRPS3), EC 4.1.2.8, 4.2.1.20
   C'-(3-Indolyl)-glycerol 3-phosphate -> Glyceraldehyde 3-phosphate + Indole  (cytosol)
   Rhea 14081, 14082; KEGG R02340; MetaNetX MNXR99889

14. Tryptophan synthase (indole) (TRPS2), EC 4.2.1.122, 4.2.1.20
   Indole + L-Serine -> H2O + L-Tryptophan  (cytosol)
   Genes: contig00001_282
   Rhea 26434, 26435; KEGG R00674; MetaNetX MNXR104946

15. Phenylalanine transaminase (PHETA1), EC 2.6.1.1, 2.6.1.5, 2.6.1.57, 2.6.1.9
   2-Oxoglutarate + L-Phenylalanine <-> L-Glutamate + Phenylpyruvate  (cytosol)
   Genes: contig00001_380 or contig00004_123 or contig00004_124 or contig00005_180 or contig00008_107 or contig00017_52
   Rhea 25152, 25153; KEGG R00694; MetaNetX MNXR126234

16. Tyrosine transaminase (TYRTA), EC 2.6.1.1, 2.6.1.5, 2.6.1.57, 2.6.1.9
   2-Oxoglutarate + L-Tyrosine <-> 3-(4-Hydroxyphenyl)pyruvate + L-Glutamate  (cytosol)
   Genes: contig00001_380 or contig00004_124 or contig00008_107 or contig00017_52
   Rhea 15093, 15094; KEGG R00734; MetaNetX MNXR105000

17. Tyrosine transaminase  irreversible (TYRTAi), EC 2.6.1.1, 2.6.1.5, 2.6.1.57, 2.6.1.9
   3-(4-Hydroxyphenyl)pyruvate + L-Glutamate -> 2-Oxoglutarate + L-Tyrosine  (cytosol)
   Genes: contig00004_123 or contig00005_180
   Rhea 15093, 15094; KEGG R00734; MetaNetX MNXR105000

18. Chorismate mutase (CHORM), EC 5.4.99.5
   Chorismate -> Prephenate  (cytosol)
   Genes: contig00001_302 or contig00001_543 or contig00017_53
   Rhea 13897, 13898; KEGG R01715; MetaNetX MNXR96708

19. Prephenate dehydrogenase (PPND), EC 1.3.1.12
   NAD+ + Prephenate -> 3-(4-Hydroxyphenyl)pyruvate + CO2 + NADH  (cytosol)
   Genes: contig00017_51
   Rhea 13869, 13870; KEGG R01728; MetaNetX MNXR103121

20. Prephenate dehydratase (PPNDH), EC 4.2.1.51, 4.2.1.91
   H+ + Prephenate -> CO2 + H2O + Phenylpyruvate  (cytosol)
   Genes: contig00001_301
   Rhea 21648, 21649; KEGG R01373; MetaNetX MNXR126086